Primary bile acid biosynthesis in Gardnerella vaginalis HMP9231
Subsystem of 1009464.3 (emmamglass/Gardnerella_Pangenome), a genome-scale metabolic model of Gardnerella vaginalis HMP9231. It holds 4 reactions and 1 gene.
The model file names no subsystems; reactions are grouped by the subsystem or pathway that their identifiers have in BiGG, VMH, KEGG or MetaCyc, so a group may be only a fragment of its pathway.
Identifiers like metg:HT051_02635 are KEGG genes, often of other species, which seem to stand in for this genome's matching genes.

- Glycochenodeoxycholate + H2O ⇌ Chenodiol + Glycine in the cytosol. Glycochenodeoxycholate amidohydrolase (EC 3.5.1.24), encoded by metg:HT051_02635.
- Glycocholate + H2O ⇌ Cholate + Glycine in the cytosol. Glycocholate amidohydrolase (EC 3.5.1.24), encoded by metg:HT051_02635.
- Taurocholate + H2O ⇌ Taurine + Cholate in the cytosol. Taurocholate amidohydrolase (EC 3.5.1.24), encoded by metg:HT051_02635.
- Taurochenodeoxycholate + H2O ⇌ Taurine + Chenodiol in the cytosol. chenodeoxycholoyltaurine amidohydrolase (EC 3.5.1.24, 3.5.1.74), encoded by metg:HT051_02635.